Biosynthesis of secondary metabolites - Acidiphilium multivorum (part 1 of 3)
KEGG pathway amv01110
Organism: Acidiphilium multivorum (Prokaryotes > Bacteria > Alphaproteobacteria > Acidiphilium)
Genes are placed on KEGG's reference pathway by orthology. The organism may not use every step.
Only part of this genome's gene assignments is listed here.
Class: Pathway map

Histidine biosynthesis, PRPP => histidine (module M00026, complete in this genome)
1. 5-Phospho-alpha-D-ribose 1-diphosphate <=> 1-(5-Phospho-D-ribosyl)-ATP. 1-(5-Phospho-D-ribosyl)-ATP + Diphosphate <=> ATP + 5-Phospho-alpha-D-ribose 1-diphosphate (R01071, EC 2.4.2.17). Catalysed by ATP phosphoribosyltransferase: hisG (ACMV_30230); ATP phosphoribosyltransferase regulatory subunit: hisZ (ACMV_31170).
2. 1-(5-Phospho-D-ribosyl)-ATP <=> Phosphoribosyl-AMP. 1-(5-Phospho-D-ribosyl)-ATP + H2O <=> Phosphoribosyl-AMP + Diphosphate (R04035, EC 3.6.1.31). Catalysed by phosphoribosyl-ATP pyrophosphohydrolase: hisE (ACMV_14650).
3. Phosphoribosyl-AMP <=> 5-(5-Phospho-D-ribosylaminoformimino)-1-(5-phosphoribosyl)-imidazole-4-carboxamide. Phosphoribosyl-AMP + H2O <=> 5-(5-Phospho-D-ribosylaminoformimino)-1-(5-phosphoribosyl)-imidazole-4-carboxamide (R04037, EC 3.5.4.19). Catalysed by phosphoribosyl-AMP cyclohydrolase: hisI (ACMV_25190).
4. 5-(5-Phospho-D-ribosylaminoformimino)-1-(5-phosphoribosyl)-imidazole-4-carboxamide <=> N-(5'-Phospho-D-1'-ribulosylformimino)-5-amino-1-(5''-phospho-D-ribosyl)-4-imidazolecarboxamide (R04640, EC 5.3.1.16). Catalysed by phosphoribosylformimino-5-aminoimidazole carboxamide ribotide isomerase: hisA (ACMV_14630).
5. N-(5'-Phospho-D-1'-ribulosylformimino)-5-amino-1-(5''-phospho-D-ribosyl)-4-imidazolecarboxamide <=> D-erythro-1-(Imidazol-4-yl)glycerol 3-phosphate. N-(5'-Phospho-D-1'-ribulosylformimino)-5-amino-1-(5''-phospho-D-ribosyl)-4-imidazolecarboxamide + L-Glutamine <=> D-erythro-1-(Imidazol-4-yl)glycerol 3-phosphate + 1-(5'-Phosphoribosyl)-5-amino-4-imidazolecarboxamide + L-Glutamate (R04558, EC 4.3.2.10). Catalysed by imidazole glycerol-phosphate synthase subunit HisF: hisF (ACMV_14640); imidazole glycerol-phosphate synthase subunit HisH: hisH (ACMV_14610).
6. D-erythro-1-(Imidazol-4-yl)glycerol 3-phosphate <=> 3-(Imidazol-4-yl)-2-oxopropyl phosphate. D-erythro-1-(Imidazol-4-yl)glycerol 3-phosphate <=> 3-(Imidazol-4-yl)-2-oxopropyl phosphate + H2O (R03457, EC 4.2.1.19). Catalysed by imidazoleglycerol-phosphate dehydratase: hisB (ACMV_14600).
7. 3-(Imidazol-4-yl)-2-oxopropyl phosphate <=> L-Histidinol phosphate. L-Histidinol phosphate + 2-Oxoglutarate <=> 3-(Imidazol-4-yl)-2-oxopropyl phosphate + L-Glutamate (R03243, EC 2.6.1.9). Catalysed by histidinol-phosphate aminotransferase: hisC (ACMV_05340).
8. L-Histidinol phosphate <=> L-Histidinol. L-Histidinol phosphate + H2O <=> L-Histidinol + Orthophosphate (R03013, EC 3.1.3.15). Catalysed by histidinol-phosphatase: ACMV_12240.
9. L-Histidinol <=> L-Histidinal. L-Histidinol + NAD+ <=> L-Histidinal + NADH + H+ (R03012, EC 1.1.1.23). Catalysed by histidinol dehydrogenase: hisD (ACMV_30220).
10. L-Histidinal <=> L-Histidine. L-Histidinal + H2O + NAD+ <=> L-Histidine + NADH + H+ (R01163, EC 1.1.1.23). Catalysed by histidinol dehydrogenase: hisD.

Valine/isoleucine biosynthesis, pyruvate => valine / 2-oxobutanoate => isoleucine (module M00019, complete in this genome)
1. Pyruvate <=> (S)-2-Acetolactate. Reaction R00226.
2. (S)-2-Acetolactate <=> 3-Hydroxy-3-methyl-2-oxobutanoic acid (R05071, EC 1.1.1.86). Catalysed by ketol-acid reductoisomerase: ilvC (ACMV_28840).
3. 3-Hydroxy-3-methyl-2-oxobutanoic acid <=> (R)-2,3-Dihydroxy-3-methylbutanoate. (R)-2,3-Dihydroxy-3-methylbutanoate + NADP+ <=> 3-Hydroxy-3-methyl-2-oxobutanoic acid + NADPH + H+ (R04440, EC 1.1.1.86). Catalysed by ketol-acid reductoisomerase: ilvC.
* Alternative to steps 2-3: (S)-2-Acetolactate => (R)-2,3-Dihydroxy-3-methylbutanoate. (R)-2,3-Dihydroxy-3-methylbutanoate + NADP+ <=> (S)-2-Acetolactate + NADPH + H+ (R04439, EC 1.1.1.86). Catalysed by ketol-acid reductoisomerase: ilvC.
4. (R)-2,3-Dihydroxy-3-methylbutanoate <=> 3-Methyl-2-oxobutanoic acid. (R)-2,3-Dihydroxy-3-methylbutanoate <=> 3-Methyl-2-oxobutanoic acid + H2O (R04441, EC 4.2.1.9). Catalysed by dihydroxy-acid dehydratase: ilvD (ACMV_08450).
5. 3-Methyl-2-oxobutanoic acid <=> L-Valine. L-Valine + 2-Oxoglutarate <=> 3-Methyl-2-oxobutanoic acid + L-Glutamate (R01214, EC 2.6.1.42). Catalysed by branched-chain amino acid aminotransferase: ACMV_10630.
6. New starting compound: 2-Oxobutanoate <=> (S)-2-Aceto-2-hydroxybutanoate. Reaction R08648.
7. (S)-2-Aceto-2-hydroxybutanoate <=> (R)-3-Hydroxy-3-methyl-2-oxopentanoate (R05069, EC 1.1.1.86). Catalysed by ketol-acid reductoisomerase: ilvC.
8. (R)-3-Hydroxy-3-methyl-2-oxopentanoate <=> (R)-2,3-Dihydroxy-3-methylpentanoate. (R)-2,3-Dihydroxy-3-methylpentanoate + NADP+ <=> (R)-3-Hydroxy-3-methyl-2-oxopentanoate + NADPH + H+ (R05068, EC 1.1.1.86). Catalysed by ketol-acid reductoisomerase: ilvC.
9. (R)-2,3-Dihydroxy-3-methylpentanoate <=> (S)-3-Methyl-2-oxopentanoic acid. (R)-2,3-Dihydroxy-3-methylpentanoate <=> (S)-3-Methyl-2-oxopentanoic acid + H2O (R05070, EC 4.2.1.9). Catalysed by dihydroxy-acid dehydratase: ilvD.
10. (S)-3-Methyl-2-oxopentanoic acid <=> L-Isoleucine. L-Isoleucine + 2-Oxoglutarate <=> (S)-3-Methyl-2-oxopentanoic acid + L-Glutamate (R02199, EC 2.6.1.42). Catalysed by branched-chain amino acid aminotransferase: ACMV_10630.

Shikimate pathway, phosphoenolpyruvate + erythrose-4P => chorismate (module M00022, complete in this genome)
1. Phosphoenolpyruvate + D-Erythrose 4-phosphate <=> 2-Dehydro-3-deoxy-D-arabino-heptonate 7-phosphate. Reaction R01826.
2. 2-Dehydro-3-deoxy-D-arabino-heptonate 7-phosphate <=> 3-Dehydroquinate. 2-Dehydro-3-deoxy-D-arabino-heptonate 7-phosphate <=> 3-Dehydroquinate + Orthophosphate (R03083, EC 4.2.3.4). Catalysed by shikimate kinase / 3-dehydroquinate synthase: aroK_aroB (ACMV_15130).
3. 3-Dehydroquinate <=> 3-Dehydroshikimate. 3-Dehydroquinate <=> 3-Dehydroshikimate + H2O (R03084, EC 4.2.1.10). Catalysed by 3-dehydroquinate dehydratase II: aroQ (ACMV_27030).
4. 3-Dehydroshikimate <=> Shikimate. Shikimate + NADP+ <=> 3-Dehydroshikimate + NADPH + H+ (R02413, EC 1.1.1.25). Catalysed by shikimate dehydrogenase: aroE (ACMV_30910).
5. Shikimate <=> Shikimate 3-phosphate. ATP + Shikimate <=> ADP + Shikimate 3-phosphate (R02412, EC 2.7.1.71). Catalysed by shikimate kinase / 3-dehydroquinate synthase: aroK_aroB.
6. Shikimate 3-phosphate <=> 5-O-(1-Carboxyvinyl)-3-phosphoshikimate. Phosphoenolpyruvate + Shikimate 3-phosphate <=> Orthophosphate + 5-O-(1-Carboxyvinyl)-3-phosphoshikimate (R03460, EC 2.5.1.19). Catalysed by 3-phosphoshikimate 1-carboxyvinyltransferase: aroA (ACMV_00310).
7. 5-O-(1-Carboxyvinyl)-3-phosphoshikimate <=> Chorismate. 5-O-(1-Carboxyvinyl)-3-phosphoshikimate <=> Chorismate + Orthophosphate (R01714, EC 4.2.3.5). Catalysed by chorismate synthase: aroC (ACMV_13660).

Tryptophan biosynthesis, chorismate => tryptophan (module M00023, complete in this genome)
1. Chorismate <=> Anthranilate. Chorismate + Ammonia <=> Anthranilate + Pyruvate + H2O (R00985, EC 4.1.3.27). Catalysed by anthranilate synthase component I: trpE (ACMV_12750); anthranilate synthase/phosphoribosyltransferase: trpG_trpD (ACMV_12740). Alternatively: Chorismate + L-Glutamine <=> Anthranilate + Pyruvate + L-Glutamate (R00986, EC 4.1.3.27). Catalysed by anthranilate synthase component I: trpE; anthranilate synthase/phosphoribosyltransferase: trpG_trpD.
2. Anthranilate <=> N-(5-Phospho-D-ribosyl)anthranilate. N-(5-Phospho-D-ribosyl)anthranilate + Diphosphate <=> Anthranilate + 5-Phospho-alpha-D-ribose 1-diphosphate (R01073, EC 2.4.2.18). Catalysed by anthranilate synthase/phosphoribosyltransferase: trpG_trpD.
3. N-(5-Phospho-D-ribosyl)anthranilate <=> 1-(2-Carboxyphenylamino)-1-deoxy-D-ribulose 5-phosphate (R03509, EC 5.3.1.24). Catalysed by phosphoribosylanthranilate isomerase: trpF (ACMV_17680).
4. 1-(2-Carboxyphenylamino)-1-deoxy-D-ribulose 5-phosphate <=> Indoleglycerol phosphate. 1-(2-Carboxyphenylamino)-1-deoxy-D-ribulose 5-phosphate <=> Indoleglycerol phosphate + CO2 + H2O (R03508, EC 4.1.1.48). Catalysed by indole-3-glycerol phosphate synthase: trpC (ACMV_12730).
5. Indoleglycerol phosphate <=> L-Tryptophan. L-Serine + Indoleglycerol phosphate <=> L-Tryptophan + D-Glyceraldehyde 3-phosphate + H2O (R02722, EC 4.2.1.20). Catalysed by tryptophan synthase alpha chain: trpA (ACMV_13750); tryptophan synthase beta chain: trpB (ACMV_13740).

Glyoxylate cycle (module M00012, complete in this genome)
1. Acetyl-CoA + Oxaloacetate <=> Citrate. Citrate + CoA <=> Acetyl-CoA + H2O + Oxaloacetate (R00351, EC 2.3.3.1, 2.3.3.5). Catalysed by citrate synthase: gltA (ACMV_17770); 2-methylcitrate synthase: prpC (ACMV_12480).
2. Citrate <=> cis-Aconitate. Citrate <=> cis-Aconitate + H2O (R01325, EC 4.2.1.3). Catalysed by aconitate hydratase A / 2-methylisocitrate dehydratase: acnA (ACMV_02370).
3. cis-Aconitate <=> Isocitrate. Isocitrate <=> cis-Aconitate + H2O (R01900, EC 4.2.1.3). Catalysed by aconitate hydratase A / 2-methylisocitrate dehydratase: acnA.
4. Isocitrate <=> Glyoxylate. Isocitrate <=> Succinate + Glyoxylate (R00479, EC 4.1.3.1). Catalysed by isocitrate/methylisocitrate lyase: aceA (ACMV_08010), aceA (ACMV_15470).
5. Acetyl-CoA + Glyoxylate <=> (S)-Malate. (S)-Malate + CoA <=> Acetyl-CoA + H2O + Glyoxylate (R00472, EC 2.3.3.9). Catalysed by malate synthase: glcB (ACMV_12840).
6. (S)-Malate <=> Oxaloacetate. (S)-Malate + NAD+ <=> Oxaloacetate + NADH + H+ (R00342, EC 1.1.1.37). Catalysed by malate dehydrogenase: mdh (ACMV_34090).

Threonine biosynthesis, aspartate => homoserine => threonine (module M00018, complete in this genome)
1. L-Aspartate <=> 4-Phospho-L-aspartate. ATP + L-Aspartate <=> ADP + 4-Phospho-L-aspartate (R00480, EC 2.7.2.4). Catalysed by aspartate kinase: lysC (ACMV_08790), ACMV_33560.
2. 4-Phospho-L-aspartate <=> L-Aspartate 4-semialdehyde. L-Aspartate 4-semialdehyde + Orthophosphate + NADP+ <=> 4-Phospho-L-aspartate + NADPH + H+ (R02291, EC 1.2.1.11). Catalysed by aspartate-semialdehyde dehydrogenase: asd (ACMV_17620).
3. L-Aspartate 4-semialdehyde <=> L-Homoserine. L-Homoserine + NAD+ <=> L-Aspartate 4-semialdehyde + NADH + H+ (R01773, EC 1.1.1.3). Catalysed by homoserine dehydrogenase: hom (ACMV_13440). Alternatively: L-Homoserine + NADP+ <=> L-Aspartate 4-semialdehyde + NADPH + H+ (R01775, EC 1.1.1.3). Catalysed by homoserine dehydrogenase: hom.
4. L-Homoserine <=> O-Phospho-L-homoserine. ATP + L-Homoserine <=> ADP + O-Phospho-L-homoserine (R01771, EC 2.7.1.39). Catalysed by homoserine kinase type II: thrB (ACMV_16960).
5. O-Phospho-L-homoserine <=> L-Threonine. O-Phospho-L-homoserine + H2O <=> L-Threonine + Orthophosphate (R01466, EC 4.2.3.1). Catalysed by threonine synthase: thrC (ACMV_18340).

Lycopene biosynthesis, geranylgeranyl-PP => lycopene (module M00097, complete in this genome)
1. Geranylgeranyl diphosphate <=> Prephytoene diphosphate. 2 Geranylgeranyl diphosphate <=> Diphosphate + Prephytoene diphosphate (R02065, EC 2.5.1.32). Catalysed by 15-cis-phytoene synthase: crtB (ACMV_18850).
2. Prephytoene diphosphate <=> 15-cis-Phytoene. Prephytoene diphosphate <=> Diphosphate + 15-cis-Phytoene (R04218, EC 2.5.1.32). Catalysed by 15-cis-phytoene synthase: crtB.
3. 15-cis-Phytoene <=> 15,9'-dicis-Phytofluene. Reaction R09653.
4. 15,9'-dicis-Phytofluene <=> 9,15,9'-tricis-zeta-Carotene. Reaction R09654.
5. 9,15,9'-tricis-zeta-Carotene <=> 9,9'-dicis-zeta-Carotene. Reaction R09655.
6. 9,9'-dicis-zeta-Carotene <=> 7,9,9'-tricis-Neurosporene. Reaction R09656.
7. 7,9,9'-tricis-Neurosporene <=> 7,9,7',9'-tetracis-Lycopene. Reaction R09658.
8. 7,9,7',9'-tetracis-Lycopene <=> Lycopene. Reaction R07512.
9. From the product of step 2: 15-cis-Phytoene <=> all-trans-Phytofluene. 15-cis-Phytoene + Acceptor <=> all-trans-Phytofluene + Reduced acceptor (R09692, EC 1.3.99.28, 1.3.99.29, 1.3.99.31). Catalysed by phytoene desaturase: crtI (ACMV_18860).
10. all-trans-Phytofluene <=> all-trans-zeta-Carotene. all-trans-Phytofluene + Acceptor <=> all-trans-zeta-Carotene + Reduced acceptor (R04787, EC 1.3.99.28, 1.3.99.29, 1.3.99.31). Catalysed by phytoene desaturase: crtI.
11. all-trans-zeta-Carotene <=> all-trans-Neurosporene. all-trans-zeta-Carotene + Reduced acceptor + Oxygen <=> all-trans-Neurosporene + 2 H2O + Acceptor (R04798, EC 1.3.99.26, 1.3.99.28, 1.3.99.31). Catalysed by phytoene desaturase: crtI.
12. all-trans-Neurosporene <=> Lycopene. all-trans-Neurosporene + Reduced acceptor + Oxygen <=> Lycopene + Acceptor + 2 H2O (R04800, EC 1.3.99.26, 1.3.99.31). Catalysed by phytoene desaturase: crtI.

Spirilloxanthin biosynthesis, bacteria, lycopene => spirilloxanthin (module M01039, complete in this genome)
1. Lycopene <=> 1-Hydroxy-1,2-dihydrolycopene. Lycopene + H2O <=> 1-Hydroxy-1,2-dihydrolycopene (R07519, EC 4.2.1.131). Catalysed by carotenoid 1,2-hydratase: crtC (ACMV_18840).
2. 1-Hydroxy-1,2-dihydrolycopene <=> 3,4-Dehydrorhodopin. 1-Hydroxy-1,2-dihydrolycopene + Acceptor <=> 3,4-Dehydrorhodopin + Reduced acceptor (R07520, EC 1.3.99.27). Catalysed by 1-hydroxycarotenoid 3,4-desaturase: crtD (ACMV_18830).
3. 3,4-Dehydrorhodopin <=> Anhydrorhodovibrin. 3,4-Dehydrorhodopin + S-Adenosyl-L-methionine <=> Anhydrorhodovibrin + S-Adenosyl-L-homocysteine (R07521, EC 2.1.1.210). Catalysed by demethylspheroidene O-methyltransferase: crtF (ACMV_18810).
4. Anhydrorhodovibrin <=> Rhodovibrin. Anhydrorhodovibrin + H2O <=> Rhodovibrin (R07522, EC 4.2.1.131). Catalysed by carotenoid 1,2-hydratase: crtC.
5. Rhodovibrin <=> Hydroxyspirilloxanthin (R07523, EC 1.3.99.27). Catalysed by 1-hydroxycarotenoid 3,4-desaturase: crtD.
6. Hydroxyspirilloxanthin <=> Spirilloxanthin. Hydroxyspirilloxanthin + S-Adenosyl-L-methionine <=> Spirilloxanthin + S-Adenosyl-L-homocysteine (R07524, EC 2.1.1.210). Catalysed by demethylspheroidene O-methyltransferase: crtF.

Leucine biosynthesis, 2-oxoisovalerate => 2-oxoisocaproate (module M00432, complete in this genome)
1. 3-Methyl-2-oxobutanoic acid + Acetyl-CoA <=> alpha-Isopropylmalate. alpha-Isopropylmalate + CoA <=> Acetyl-CoA + 3-Methyl-2-oxobutanoic acid + H2O (R01213, EC 2.3.3.13). Catalysed by 2-isopropylmalate synthase: leuA (ACMV_06080).
2. alpha-Isopropylmalate <=> (2R,3S)-3-Isopropylmalate. alpha-Isopropylmalate <=> 2-Isopropylmaleate + H2O (R03968, EC 4.2.1.33). Catalysed by 3-isopropylmalate/(R)-2-methylmalate dehydratase large subunit: leuC (ACMV_23940); 3-isopropylmalate/(R)-2-methylmalate dehydratase small subunit: leuD (ACMV_23930). Then: (2R,3S)-3-Isopropylmalate <=> 2-Isopropylmaleate + H2O (R04001, EC 4.2.1.33). Catalysed by 3-isopropylmalate/(R)-2-methylmalate dehydratase large subunit: leuC; 3-isopropylmalate/(R)-2-methylmalate dehydratase small subunit: leuD.
3. (2R,3S)-3-Isopropylmalate => 4-Methyl-2-oxopentanoate. (2R,3S)-3-Isopropylmalate + NAD+ <=> (2S)-2-Isopropyl-3-oxosuccinate + NADH + H+ (R04426, EC 1.1.1.85). Catalysed by 3-isopropylmalate dehydrogenase: leuB (ACMV_13100), leuB (ACMV_23920). Then: 4-Methyl-2-oxopentanoate + CO2 <=> (2S)-2-Isopropyl-3-oxosuccinate (R01652). Non-enzymatic.

dTDP-L-Rha biosynthesis, Glc-1P => dTDP-L-Rha (module M00793, complete in this genome)
1. D-Glucose 1-phosphate <=> dTDP-glucose. dTTP + D-Glucose 1-phosphate <=> Diphosphate + dTDP-glucose (R02328, EC 2.7.7.24). Catalysed by glucose-1-phosphate thymidylyltransferase: rfbA (ACMV_06870), rfbA (ACMV_12560), rfbA (ACMV_P4_00230).
2. dTDP-glucose <=> dTDP-4-oxo-6-deoxy-D-glucose. dTDP-glucose <=> dTDP-4-oxo-6-deoxy-D-glucose + H2O (R06513, EC 4.2.1.46). Catalysed by dTDP-glucose 4,6-dehydratase: rfbB (ACMV_06880), rfbB (ACMV_12550), rfbB (ACMV_P4_00220).
3. dTDP-4-oxo-6-deoxy-D-glucose <=> dTDP-4-dehydro-beta-L-rhamnose (R06514, EC 5.1.3.13). Catalysed by dTDP-4-dehydrorhamnose 3,5-epimerase: rfbC (ACMV_06680), rfbC (ACMV_06860), rfbC (ACMV_12570), rfbC (ACMV_P4_00240).
4. dTDP-4-dehydro-beta-L-rhamnose <=> dTDP-L-rhamnose. dTDP-L-rhamnose + NADP+ <=> dTDP-4-dehydro-beta-L-rhamnose + NADPH + H+ (R02777, EC 1.1.1.133). Catalysed by dTDP-4-dehydrorhamnose reductase: rfbD (ACMV_06850), rfbD (ACMV_12580), rfbD (ACMV_P4_00250).

Cysteine biosynthesis, serine => cysteine (module M00021, complete in this genome)
1. L-Serine <=> O-Acetyl-L-serine. L-Serine + Acetyl-CoA <=> O-Acetyl-L-serine + CoA (R00586, EC 2.3.1.30). Catalysed by serine O-acetyltransferase: cysE (ACMV_18140).
2. O-Acetyl-L-serine + Hydrogen sulfide <=> L-Cysteine. O-Acetyl-L-serine + Hydrogen sulfide <=> L-Cysteine + Acetate (R00897, EC 2.5.1.47). Catalysed by cysteine synthase: ACMV_15350, ACMV_26190, cysK (ACMV_28850).

Riboflavin biosynthesis, plants and bacteria, GTP => riboflavin/FMN/FAD (module M00125, partly present)
1. GTP <=> 2,5-Diamino-6-(5-phospho-D-ribosylamino)pyrimidin-4(3H)-one. GTP + 4 H2O <=> Formate + 2,5-Diamino-6-(5-phospho-D-ribosylamino)pyrimidin-4(3H)-one + 2 Orthophosphate (R00425, EC 3.5.4.25). Catalysed by GTP cyclohydrolase II: ribA (ACMV_31530); 3,4-dihydroxy 2-butanone 4-phosphate synthase / GTP cyclohydrolase II: ribBA (ACMV_23640).
2. 2,5-Diamino-6-(5-phospho-D-ribosylamino)pyrimidin-4(3H)-one <=> 5-Amino-6-(5'-phosphoribosylamino)uracil. 2,5-Diamino-6-(5-phospho-D-ribosylamino)pyrimidin-4(3H)-one + H2O <=> 5-Amino-6-(5'-phosphoribosylamino)uracil + Ammonia (R03459, EC 3.5.4.26). Catalysed by diaminohydroxyphosphoribosylaminopyrimidine deaminase / 5-amino-6-(5-phosphoribosylamino)uracil reductase: ribD (ACMV_23660).
3. 5-Amino-6-(5'-phosphoribosylamino)uracil <=> 5-Amino-6-(5'-phospho-D-ribitylamino)uracil. 5-Amino-6-(5'-phospho-D-ribitylamino)uracil + NADP+ <=> 5-Amino-6-(5'-phosphoribosylamino)uracil + NADPH + H+ (R03458, EC 1.1.1.193). Catalysed by diaminohydroxyphosphoribosylaminopyrimidine deaminase / 5-amino-6-(5-phosphoribosylamino)uracil reductase: ribD.
4. 5-Amino-6-(5'-phospho-D-ribitylamino)uracil <=> 5-Amino-6-(1-D-ribitylamino)uracil. Reaction R07280.
5. New starting compound: D-Ribulose 5-phosphate <=> L-3,4-Dihydroxybutan-2-one 4-phosphate. D-Ribulose 5-phosphate <=> L-3,4-Dihydroxybutan-2-one 4-phosphate + Formate (R07281, EC 4.1.99.12). Catalysed by 3,4-dihydroxy 2-butanone 4-phosphate synthase / GTP cyclohydrolase II: ribBA.
6. 5-Amino-6-(1-D-ribitylamino)uracil + L-3,4-Dihydroxybutan-2-one 4-phosphate <=> 6,7-Dimethyl-8-(D-ribityl)lumazine. 5-Amino-6-(1-D-ribitylamino)uracil + L-3,4-Dihydroxybutan-2-one 4-phosphate <=> 6,7-Dimethyl-8-(D-ribityl)lumazine + 2 H2O + Orthophosphate (R04457, EC 2.5.1.78). Catalysed by 6,7-dimethyl-8-ribityllumazine synthase: ribH (ACMV_23630).
7. 6,7-Dimethyl-8-(D-ribityl)lumazine <=> Riboflavin. 2 6,7-Dimethyl-8-(D-ribityl)lumazine <=> Riboflavin + 5-Amino-6-(1-D-ribitylamino)uracil (R00066, EC 2.5.1.9). Catalysed by riboflavin synthase: ribE (ACMV_23650).
8. Riboflavin <=> FMN. ATP + Riboflavin <=> ADP + FMN (R00549, EC 2.7.1.26). Catalysed by riboflavin kinase / FMN adenylyltransferase: ribF (ACMV_06580).
9. FMN <=> FAD. ATP + FMN <=> Diphosphate + FAD (R00161, EC 2.7.7.2). Catalysed by riboflavin kinase / FMN adenylyltransferase: ribF.

Heme biosynthesis, plants and bacteria, glutamate => heme (module M00121, partly present)
1. L-Glutamate <=> L-Glutamyl-tRNA(Glu). tRNA(Glu) + L-Glutamate + ATP <=> L-Glutamyl-tRNA(Glu) + Diphosphate + AMP (R05578, EC 6.1.1.17). Catalysed by glutamyl-tRNA synthetase: gltX (ACMV_22030), gltX (ACMV_30030).
2. L-Glutamyl-tRNA(Glu) <=> (S)-4-Amino-5-oxopentanoate. Reaction R04109.
3. (S)-4-Amino-5-oxopentanoate <=> 5-Aminolevulinate. Reaction R02272.
4. 5-Aminolevulinate <=> Porphobilinogen. 2 5-Aminolevulinate <=> Porphobilinogen + 2 H2O (R00036, EC 4.2.1.24). Catalysed by porphobilinogen synthase: hemB (ACMV_02060).
5. Porphobilinogen <=> Hydroxymethylbilane. 4 Porphobilinogen + H2O <=> Hydroxymethylbilane + 4 Ammonia (R00084, EC 2.5.1.61). Catalysed by hydroxymethylbilane synthase: hemC (ACMV_01530).
6. Hydroxymethylbilane <=> Uroporphyrinogen III. Hydroxymethylbilane <=> Uroporphyrinogen III + H2O (R03165, EC 4.2.1.75). Catalysed by uroporphyrinogen-III synthase: hemD (ACMV_01520).
7. Uroporphyrinogen III <=> Coproporphyrinogen III. Uroporphyrinogen III <=> Coproporphyrinogen III + 4 CO2 (R03197, EC 4.1.1.37). Catalysed by uroporphyrinogen decarboxylase: hemE (ACMV_27920).
8. Coproporphyrinogen III <=> Protoporphyrinogen IX. Coproporphyrinogen III + Oxygen <=> Protoporphyrinogen IX + 2 CO2 + 2 H2O (R03220, EC 1.3.3.3). Catalysed by coproporphyrinogen III oxidase: hemF (ACMV_32860). Alternatively: Coproporphyrinogen III + 2 S-Adenosyl-L-methionine <=> Protoporphyrinogen IX + 2 CO2 + 2 L-Methionine + 2 5'-Deoxyadenosine (R06895, EC 1.3.98.3). Catalysed by oxygen-independent coproporphyrinogen III oxidase: hemN (ACMV_16060).
9. Protoporphyrinogen IX => Protoporphyrin. Protoporphyrinogen IX + 3 Acceptor <=> Protoporphyrin + 3 Reduced acceptor (R12605, EC 1.3.99.-). Catalysed by protoporphyrinogen IX oxidase: ACMV_27890.
10. Protoporphyrin <=> Heme. Protoporphyrin + Fe2+ <=> Heme + 2 H+ (R00310, EC 4.98.1.1). Catalysed by protoporphyrin/coproporphyrin ferrochelatase: hemH (ACMV_27910).

C5 isoprenoid biosynthesis, non-mevalonate pathway (module M00096, partly present)
1. D-Glyceraldehyde 3-phosphate + Pyruvate <=> 1-Deoxy-D-xylulose 5-phosphate. Pyruvate + D-Glyceraldehyde 3-phosphate <=> 1-Deoxy-D-xylulose 5-phosphate + CO2 (R05636, EC 2.2.1.7). Catalysed by 1-deoxy-D-xylulose-5-phosphate synthase: dxs (ACMV_20740).
2. 1-Deoxy-D-xylulose 5-phosphate <=> 2-C-Methyl-D-erythritol 4-phosphate. 2-C-Methyl-D-erythritol 4-phosphate + NADP+ <=> 1-Deoxy-D-xylulose 5-phosphate + NADPH + H+ (R05688, EC 1.1.1.267). Catalysed by 1-deoxy-D-xylulose-5-phosphate reductoisomerase: dxr (ACMV_28820).
3. 2-C-Methyl-D-erythritol 4-phosphate <=> 4-(Cytidine 5'-diphospho)-2-C-methyl-D-erythritol. 2-C-Methyl-D-erythritol 4-phosphate + CTP <=> 4-(Cytidine 5'-diphospho)-2-C-methyl-D-erythritol + Diphosphate (R05633, EC 2.7.7.60). Catalysed by 2-C-methyl-D-erythritol 4-phosphate cytidylyltransferase: ispD (ACMV_06250).
4. 4-(Cytidine 5'-diphospho)-2-C-methyl-D-erythritol <=> 2-Phospho-4-(cytidine 5'-diphospho)-2-C-methyl-D-erythritol. 4-(Cytidine 5'-diphospho)-2-C-methyl-D-erythritol + ATP <=> 2-Phospho-4-(cytidine 5'-diphospho)-2-C-methyl-D-erythritol + ADP (R05634, EC 2.7.1.148). Catalysed by 4-diphosphocytidyl-2-C-methyl-D-erythritol kinase: ispE (ACMV_29890).
5. 2-Phospho-4-(cytidine 5'-diphospho)-2-C-methyl-D-erythritol <=> 2-C-Methyl-D-erythritol 2,4-cyclodiphosphate. 2-Phospho-4-(cytidine 5'-diphospho)-2-C-methyl-D-erythritol <=> 2-C-Methyl-D-erythritol 2,4-cyclodiphosphate + CMP (R05637, EC 4.6.1.12). Catalysed by 2-C-methyl-D-erythritol 2,4-cyclodiphosphate synthase: ispF (ACMV_22760).
6. 2-C-Methyl-D-erythritol 2,4-cyclodiphosphate <=> 1-Hydroxy-2-methyl-2-butenyl 4-diphosphate. 2-C-Methyl-D-erythritol 2,4-cyclodiphosphate + 2 Reduced ferredoxin <=> 1-Hydroxy-2-methyl-2-butenyl 4-diphosphate + H2O + 2 Oxidized ferredoxin (R08689, EC 1.17.7.1). Catalysed by (E)-4-hydroxy-3-methylbut-2-enyl-diphosphate synthase: ispG (ACMV_08750). Alternatively: 1-Hydroxy-2-methyl-2-butenyl 4-diphosphate + H2O + Oxidized flavodoxin <=> 2-C-Methyl-D-erythritol 2,4-cyclodiphosphate + Reduced flavodoxin (R10859, EC 1.17.7.3). Catalysed by (E)-4-hydroxy-3-methylbut-2-enyl-diphosphate synthase: ispG.
7. 1-Hydroxy-2-methyl-2-butenyl 4-diphosphate <=> Isopentenyl diphosphate. 1-Hydroxy-2-methyl-2-butenyl 4-diphosphate + 2 Reduced ferredoxin + 2 H+ <=> Isopentenyl diphosphate + 2 Oxidized ferredoxin + H2O (R05884, EC 1.17.7.4). Catalysed by 4-hydroxy-3-methylbut-2-en-1-yl diphosphate reductase: ispH (ACMV_20730).
8. Isopentenyl diphosphate <=> Dimethylallyl diphosphate. Reaction R01123.

Photorespiration (module M00532, partly present)
1. D-Ribulose 1,5-bisphosphate <=> 2-Phosphoglycolate + 3-Phospho-D-glycerate. D-Ribulose 1,5-bisphosphate + Oxygen <=> 3-Phospho-D-glycerate + 2-Phosphoglycolate (R03140, EC 4.1.1.39). Catalysed by ribulose-bisphosphate carboxylase large chain: cbbL (ACMV_10890); ribulose-bisphosphate carboxylase small chain: cbbS (ACMV_10880).
2. 2-Phosphoglycolate <=> Glycolate. Reaction R01334.
3. Glycolate + Oxygen <=> Glyoxylate + Hydrogen peroxide (R00475, EC 1.1.3.15). Catalysed by glycolate dehydrogenase FAD-linked subunit: glcD (ACMV_28740); glycolate dehydrogenase FAD-binding subunit: glcE (ACMV_28730); glycolate dehydrogenase iron-sulfur subunit: glcF (ACMV_28720).
4. Hydrogen peroxide <=> Oxygen. 2 Hydrogen peroxide <=> Oxygen + 2 H2O (R00009, EC 1.11.1.6). Catalysed by catalase: katA (ACMV_07490).
5. From the product of step 3: Glyoxylate + L-Glutamate <=> 2-Oxoglutarate + Glycine. Glycine + 2-Oxoglutarate <=> Glyoxylate + L-Glutamate (R00372, EC 2.6.1.44). Catalysed by alanine-glyoxylate transaminase / serine-glyoxylate transaminase / serine-pyruvate transaminase: sgaA (ACMV_14160).
* Alternative to step 5: Glyoxylate => Glycine. L-Alanine + Glyoxylate <=> Pyruvate + Glycine (R00369, EC 2.6.1.44). Catalysed by alanine-glyoxylate transaminase / serine-glyoxylate transaminase / serine-pyruvate transaminase: sgaA.
6. Glycine <=> L-Serine. 5,10-Methylenetetrahydrofolate + Glycine + H2O <=> Tetrahydrofolate + L-Serine (R00945, EC 2.1.2.1). Catalysed by glycine hydroxymethyltransferase: glyA (ACMV_23680).
7. L-Serine + Glyoxylate <=> Hydroxypyruvate + Glycine (R00588, EC 2.6.1.45). Catalysed by alanine-glyoxylate transaminase / serine-glyoxylate transaminase / serine-pyruvate transaminase: sgaA.
8. Hydroxypyruvate <=> D-Glycerate. Reaction R01388 or R01392.
9. D-Glycerate <=> 3-Phospho-D-glycerate. Reaction R01514.
10. From the product of step 7: Glycine <=> Ammonia. Glycine + Tetrahydrofolate + NAD+ <=> 5,10-Methylenetetrahydrofolate + Ammonia + CO2 + NADH + H+ (R01221, EC 1.4.1.27). Catalysed by glycine cleavage system P protein (glycine dehydrogenase): gcvP (ACMV_00750); dihydrolipoyl dehydrogenase: lpd (ACMV_16660), lpd (ACMV_31610); glycine cleavage system T protein (aminomethyltransferase): gcvT (ACMV_00730); glycine cleavage system H protein: gcvH (ACMV_00740).

Lysine biosynthesis, DAP aminotransferase pathway, aspartate => lysine (module M00527, partly present)
1. L-Aspartate <=> 4-Phospho-L-aspartate. Reaction R00480 (lysC, ACMV_33560), as in step 1 of module M00018.
2. 4-Phospho-L-aspartate <=> L-Aspartate 4-semialdehyde. Reaction R02291 (asd), as in step 2 of module M00018.
